A KEGG organism pathway
Organism: Pectobacterium atrosepticum SCRI1043 (Prokaryotes > Bacteria > Enterobacteria > Pectobacterium)
The steps and any description are KEGG's general ones. This genome's genes are matched to them by orthology.

Reactions
2-Hydroxymuconate <=> gamma-Oxalocrotonate (R03966, EC 5.3.2.6). Catalysed by 4-oxalocrotonate tautomerase: ECA0844, ECA2245.
4-Hydroxy-2-oxopentanoate => Pyruvate + Acetaldehyde. Acetaldehyde + Pyruvate <=> 4-Hydroxy-2-oxopentanoate (R00750, EC 4.1.3.39). Catalysed by 4-hydroxy 2-oxovalerate aldolase: nahM (ECA1429).
Acetaldehyde => Acetyl-CoA. Acetaldehyde + CoA + NAD+ <=> Acetyl-CoA + NADH + H+ (R00228, EC 1.2.1.10). Catalysed by acetaldehyde dehydrogenase / alcohol dehydrogenase: adhE (ECA2326); acetaldehyde dehydrogenase: nahO (ECA1428).
2-Hydroxy-5-methyl-cis,cis-muconate <=> 2-Oxo-5-methyl-cis-muconate (R05389, EC 5.3.2.6). Catalysed by 4-oxalocrotonate tautomerase: ECA0844, ECA2245.
3-Carboxy-cis,cis-muconate => 2-Carboxy-2,5-dihydro-5-oxofuran-2-acetate. 2-Carboxy-2,5-dihydro-5-oxofuran-2-acetate <=> 3-Carboxy-cis,cis-muconate (R03307, EC 5.5.1.2). Catalysed by 3-carboxy-cis,cis-muconate cycloisomerase: pcaB (ECA2842).
Phenol => 4-Hydroxybenzoate. 4-Hydroxybenzoate <=> Phenol + CO2 (R01238, EC 4.1.1.61). Catalysed by vanillate/4-hydroxybenzoate decarboxylase subunit C: ECA1070; flavin prenyltransferase: ubiX (ECA3051); vanillate/4-hydroxybenzoate decarboxylase subunit D: ECA1071.
epsilon-Caprolactone => 6-Hydroxyhexanoic acid. epsilon-Caprolactone + H2O <=> 6-Hydroxyhexanoic acid (R03751, EC 3.1.1.83). Catalysed by epsilon-lactone hydrolase: ECA1592.
(4R,7R)-4-Isopropenyl-7-methyl-2-oxo-oxepanone => (3R)-6-Hydroxy-3-isopropenyl-heptanoate. (4R,7R)-4-Isopropenyl-7-methyl-2-oxo-oxepanone + H2O <=> (3R)-6-Hydroxy-3-isopropenyl-heptanoate (R06390, EC 3.1.1.83). Catalysed by epsilon-lactone hydrolase: ECA1592.
1-Hydroxymethylnaphthalene => 1-Naphthaldehyde. 1-Hydroxymethylnaphthalene + NAD+ <=> 1-Naphthaldehyde + NADH + H+ (R06917, EC 1.1.1.1). Catalysed by S-(hydroxymethyl)glutathione dehydrogenase / alcohol dehydrogenase: adhC (ECA2714); acetaldehyde dehydrogenase / alcohol dehydrogenase: adhE.
(2-Naphthyl)methanol => 2-Naphthaldehyde. (2-Naphthyl)methanol + NAD+ <=> 2-Naphthaldehyde + NADH + H+ (R06927, EC 1.1.1.1). Catalysed by S-(hydroxymethyl)glutathione dehydrogenase / alcohol dehydrogenase: adhC; acetaldehyde dehydrogenase / alcohol dehydrogenase: adhE.

This pathway is Degradation of aromatic compounds - Pectobacterium atrosepticum SCRI1043.
KEGG pathway eca01220
Class: Pathway map

Microorganisms are known to be capable of degrading diverse chemical substances including man-made chemicals in the environment that are mostly aromatic compounds. This diagram illustrates combination patterns of reaction modules for biodegradation of aromatic compounds, consisting of three main types of ring dihydroxylation modules, followed by meta- or ortho-cleavage modules, together with an optional preprocessing module for converting methyl group to carboxyl group on the aromatic ring.
